Generated by homology with MetaCyc database (JunGeng/Microbiota-D3): pyrimidine deoxyribonucleotides de novo biosynthesis IV
Organism: Phocaeicola plebeius DSM 17135
3 reactions and 3 genes.

reaction | equation | compartment | EC | gene rule | PMID
dTDP kinase | ATP + dTDP -> ADP + dTTP | system | 2.7.4.6 | BACPLE_RS05720 [WP_007559755.1] or ndk [WP_007564057.1] | -
dCDP kinase | ATP + dCDP -> ADP + dCTP | system | 2.7.4.6 | BACPLE_RS05720 [WP_007559755.1] or ndk [WP_007564057.1] | -
dTMP synthase;thymidylate synthase;5,10-methylenetetrahydrofolate:dUMP C-methyltransferase | dUMP + (-)CH2H4folate -> DIHYDROFOLATE-GLU-N + dTMP | system | 2.1.1.45 | BACPLE_RS14455 [WP_007563267.1] | -